model_ppu4 (SystemsBioinformatics/pub-data): Pyruvate metabolism
Organism: Pseudomonas putida KT2440
11 reactions and 14 genes.

1. R00197 ((R)-Lactate+2Ferricytochromec<=>Pyruvate+2Ferrocytochromec+2H+) (003763)
   2 Ferricytochrome c + (R)-Lactate <=> Pyruvate + 2 Ferrocytochrome c + 2 H+  (C 00001)
   Genes: PP_4737

2. R00344 (ATP+Pyruvate+HCO3-<=>ADP+Orthophosphate+Oxaloacetate) (007676)
   Pyruvate + ATP + HCO3- <=> ADP + Oxaloacetate + Orthophosphate  (C 00001)
   Genes: PP_5347

3. R00217 (Oxaloacetate<=>Pyruvate+CO2) (002964)
   Oxaloacetate <=> Pyruvate + CO2  (C 00001)
   Genes: PP_5085

4. R00216 ((S)-Malate+NADP+<=>Pyruvate+CO2+NADPH+H+) (002962)
   (S)-Malate + NADP+ <=> Pyruvate + CO2 + H+ + NADPH  (C 00001)
   Genes: PP_5085

5. R00710 (Acetaldehyde+NAD++H2O<=>Acetate+NADH+H+) (011153)
   Acetaldehyde + NAD+ + H2O <=> Acetate + H+ + NADH  (C 00001)
   Genes: PP_0545 or PP_2694 or PP_2589 or PP_2487

6. R00316 (ATP+Acetate<=>Diphosphate+Acetyladenylate) (007662)
   ATP + Acetate <=> Acetyl adenylate + Diphosphate  (C 00001)
   Genes: PP_2795

7. R00236 (Acetyladenylate+CoA<=>AMP+Acetyl-CoA) (003136)
   Acetyl adenylate + CoA <=> Acetyl-CoA + AMP  (C 00001)
   Genes: PP_2795

8. R00238 (2Acetyl-CoA<=>CoA+Acetoacetyl-CoA) (003141)
   2 Acetyl-CoA <=> CoA + Acetoacetyl-CoA  (C 00001)
   Genes: PP_2215 or PP_0582 or PP_4636

9. R00711 (Acetaldehyde+NADP++H2O<=>Acetate+NADPH+H+) (011154)
   Acetaldehyde + H2O + NADP+ <=> Acetate + H+ + NADPH  (C 00001)
   Genes: PP_2694 or PP_1256 or PP_2589

10. R02164 (Quinone+Succinate<=>Hydroquinone+Fumarate) (001839)
   Succinate + Quinone <=> Fumarate + Hydroquinone  (C 00001)
   Genes: PP_4193

11. R02527 ((R)-Lactaldehyde+NAD+<=>Methylglyoxal+NADH+H+) (004953)
   (R)-Lactaldehyde + NAD+ <=> Methylglyoxal + H+ + NADH  (C 00001)
   Genes: PP_1261